Lactobacillus sakei subsp. sakei DSM 20017 = JCM 1157 (Tjmoutinho/Lactobacillus): Fructose and mannose metabolism
Organism: Latilactobacillus sakei subsp. sakei DSM 20017 = JCM 1157
9 reactions and 10 genes.
The model file names no subsystems; reactions are grouped by the subsystem or pathway that their identifiers have in BiGG, VMH, KEGG or MetaCyc, so a group may be only a fragment of its pathway.

1. ATP:6-deoxy-L-galactose 1-phosphotransferase, EC 2.7.1.52
   ATP + L-Fucose <-> ADP + H+ + L-Fucose 1-phosphate  (cytosol)
   Genes: 1423833_._3_._peg_._498

2. ATP:D-fructose 1-phosphotransferase, EC 2.7.1.3
   ATP + D-Fructose <-> ADP + H+ + D-fructose-1-phosphate  (cytosol)
   Genes: 1423833_._3_._peg_._1342

3. ATP:D-fructose-1-phosphate 6-phosphotransferase, EC 2.7.1.56
   ATP + D-fructose-1-phosphate <-> ADP + H+ + D-fructose-1,6-bisphosphate  (cytosol)
   Genes: 1423833_._3_._peg_._498 or 1423833_._3_._peg_._213

4. D-Fructose 1-phosphate D-glyceraldehyde-3-phosphate-lyase, EC 4.1.2.13
   D-fructose-1-phosphate <-> Glycerone-phosphate + D-Glyceraldehyde  (cytosol)
   Genes: 1423833_._3_._peg_._1572

5. L-Rhamnulose-1-phosphate lactaldehyde-lyase, EC 4.1.2.19
   L-Rhamnulose 1-phosphate <-> Glycerone-phosphate + L-Lactaldehyde  (cytosol)
   Genes: 1423833_._3_._peg_._827 or 1423833_._3_._peg_._1157

6. ATP:D-glyceraldehyde 3-phosphotransferase, EC 2.7.1.28
   ATP + D-Glyceraldehyde <-> ADP + H+ + Glyceraldehyde3-phosphate  (cytosol)
   Genes: 1423833_._3_._peg_._161

7. L-Rhamnose ketol-isomerase, EC 5.3.1.14
   L-Rhamnose <-> L-Rhamnulose  (cytosol)
   Genes: 1423833_._3_._peg_._825 or 1423833_._3_._peg_._825

8. ATP:L-rhamnulose 1-phosphotransferase, EC 2.7.1.5
   ATP + L-Rhamnulose <-> ADP + H+ + L-Rhamnulose 1-phosphate  (cytosol)
   Genes: 1423833_._3_._peg_._823

9. D-Mannose 6-phosphate 1,6-phosphomutase, EC 5.4.2.8
   D-mannose-6-phosphate <-> D-Mannose1-phosphate  (cytosol)
   Genes: 1423833_._3_._peg_._1847

Genes: 1423833_._3_._peg_._161, 1423833_._3_._peg_._498, 1423833_._3_._peg_._213, 1423833_._3_._peg_._823, 1423833_._3_._peg_._1342, 1423833_._3_._peg_._1572, 1423833_._3_._peg_._825, 1423833_._3_._peg_._827, 1423833_._3_._peg_._1157, 1423833_._3_._peg_._1847